Streptomycin biosynthesis in Gardnerella pickettii JCP8017A
Subsystem of 1261062.4 (emmamglass/Gardnerella_Pangenome), a genome-scale metabolic model of Gardnerella pickettii JCP8017A. It holds 6 reactions and 8 genes.
The model file names no subsystems; reactions are grouped by the subsystem or pathway that their identifiers have in BiGG, VMH, KEGG or MetaCyc, so a group may be only a fragment of its pathway.
Gene identifiers with a prefix, such as gvg:HMPREF0421_20897, appear to be sequence matches in KEGG and can belong to other species.

1. Hexokinase (rxn34232_c), EC 2.7.1.1, 2.7.1.2
   ATP + D-Glucose <-> ADP + H+ + D-glucose-6-phosphate  (cytosol)
   Genes: gvg:HMPREF0421_20897 or gvg:HMPREF0421_20174 or pmo:Pmob_0855

2. Dttp:Alpha-D-Glucose-1-Phosphate Thymidylyltransferase (rxn33715_c), EC 2.7.7.24
   Glucose-1-phosphate + TTP <-> dTDPglucose + PPi  (cytosol)
   Genes: gvg:HMPREF0421_20399

3. Dtdp-Glucose 4,6-Dehydratase (rxn33182_c), EC 4.2.1.46
   dTDPglucose -> H2O + dTDP-4-oxo-6-deoxy-D-glucose  (cytosol)
   Genes: gvh:HMPREF9231_1155

4. dTDP-4-dehydro-6-deoxy-D-glucose 3,5-epimerase (rxn02000_c), EC 5.1.3.13
   dTDP-4-oxo-6-deoxy-D-glucose <-> dTDP-4-oxo-L-rhamnose  (cytosol)
   Genes: mhos:CXR34_13810

5. 1D-myo-inositol-3-phosphate lyase (isomerizing) (rxn38174_c), EC 5.5.1.4
   6-O-phosphonato-alpha-D-glucopyranose -> Inositol 3-phosphate  (cytosol)
   Genes: gvg:HMPREF0421_20264

6. Myo-Inositol-1(Or 4)-Monophosphatase (rxn28001_c), EC 3.1.3.25
   Inositol 3-phosphate + H2O -> Phosphate + L-Inositol  (cytosol)
   Genes: gvg:HMPREF0421_20796

Genes: mhos:CXR34_13810, gvg:HMPREF0421_20897, gvg:HMPREF0421_20174, pmo:Pmob_0855, gvg:HMPREF0421_20399, gvg:HMPREF0421_20796, gvh:HMPREF9231_1155, gvg:HMPREF0421_20264